One subsystem of AGORA2 Lactobacillus plantarum 16, a genome-scale metabolic model of Lactobacillus plantarum 16, version 2.01: 26 reactions and 49 genes.
Reactions are grouped by the subsystem they have in other AGORA2 strains.

1. homoserine O-trans-acetylase, EC 2.3.1.31
   Acetyl-CoA + L-homoserine ⇌ O-Acetyl-L-homoserine + CoA  (cytoplasm)
   Genes: LP16_RS02230

2. O-acetylhomoserine (thiol)-lyase, EC 2.5.1.49
   O-Acetyl-L-homoserine + Hydrogen sulfide → Acetate + H+ + L-homocysteine  (cytoplasm)
   Genes: 1327988.3.2072.peg

3. O-Acetyl-L-homoserine acetate-lyase, EC 2.5.1.49
   O-Acetyl-L-homoserine + Reduced thioredoxin + thiosulfate(2-) ⇌ Acetate + H+ + L-homocysteine + Sulfite + Oxidized thioredoxin  (cytoplasm)
   Genes: LP16_RS10145

4. Adenosylhomocysteinase, EC 3.3.1.1
   S-Adenosyl-L-homocysteine + H2O ⇌ Adenosine + L-homocysteine  (cytoplasm)
   Genes: C7M33_RS02085 [WP_003642674.1] or LP16_RS06400

5. Cystathionine Beta-Synthase, EC 4.2.1.22
   L-homocysteine + L-serine → L-cystathionine + H2O  (cytoplasm)
   Genes: 1327988.3.227_8.peg

6. Cystathionine G-Lyase, EC 4.4.1.1
   L-cystathionine + H2O → 2-Oxobutanoate + L-cysteine + Ammonium  (cytoplasm)
   Genes: LP16_RS01080

7. Cysteine Desulfhydrase, EC 4.4.1.1
   L-cysteine + H2O → Hydrogen sulfide + Ammonium + Pyruvate  (cytoplasm)
   Genes: LP16_RS01080 or WP_016527297.1 or C7M33_RS02650 [WP_003642565.1] or WP_003646385.1

8. cysteine synthase, EC 2.5.1.47
   O-Acetyl-L-serine + Hydrogen sulfide → Acetate + L-cysteine + H+  (cytoplasm)
   Genes: 1327988.3.227_8.peg

9. O-Acetyl-L-homoserine succinate-lyase (adding cysteine), EC 2.5.1.48
   O-Acetyl-L-homoserine + L-cysteine → Acetate + L-cystathionine + H+  (cytoplasm)
   Genes: 1327988.3.2143.peg

10. cystathionine b-lyase, EC 4.4.1.8
   L-cystathionine + H2O → L-homocysteine + Ammonium + Pyruvate  (cytoplasm)
   Genes: 1327988.3.2234.peg

11. homocysteine S-methyltransferase, EC 2.1.1.10
   S-Adenosyl-L-methionine + L-homocysteine → S-Adenosyl-L-homocysteine + H+ + L-methionine  (cytoplasm)
   Genes: 1327988.3.1036.peg

12. Methyltransferase, EC 2.1.1.-
   5 Methyltetrahydropteroyltri L glutamate + S-Adenosyl-L-homocysteine + H+ ⇌ S-Adenosyl-L-methionine + Tetrahydropteroyltri L glutamate  (cytoplasm)
   Genes: WP_016527044.1 or LP16_RS07190 or LP16_RS05345

13. S-adenosylhomocysteine nucleosidase reversible, EC 3.2.2.9
   S-Adenosyl-L-homocysteine + H2O ⇌ Adenine + S-Ribosyl-L-homocysteine  (cytoplasm)
   Genes: LP16_RS08505 and LP16_RS08505

14. S-ribosylhomocysteine cleavage enzyme, EC 4.4.1.21
   S-Ribosyl-L-homocysteine → 4,5-dihydroxy-2,3-pentanedione + L-homocysteine  (cytoplasm)
   Genes: C7M33_RS09420 [WP_003641031.1] or LP16_RS03030

15. Homocysteine Methyltransferase, EC 2.1.1.10
   L-homocysteine + S-Methyl-L-methionine → H+ + 2 L-methionine  (cytoplasm)
   Genes: WP_003645276.1 or LP16_RS05080

16. Methionine Adenosyltransferase, EC 2.5.1.6
   ATP + H2O + L-methionine → S-Adenosyl-L-methionine + phosphate + Diphosphate  (cytoplasm)
   Genes: LP16_RS05095

17. L-methionine-S-oxide reductase, reversible, EC 1.8.4.13, 1.8.4.14
   L-Methionine Sulfoxide + Reduced thioredoxin ⇌ H2O + L-methionine + Oxidized thioredoxin  (cytoplasm)
   Genes: LP16_RS07735 or LP16_RS07110 or LP16_RS05235

18. 5 methyltetrahydropteroyltriglutamate homocysteine S methyltransferase, EC 2.1.1.14
   5 Methyltetrahydropteroyltri L glutamate + L-homocysteine → L-methionine + Tetrahydropteroyltri L glutamate  (cytoplasm)
   Genes: 1327988.3.1090_18.peg or 1327988.3.1485_18.peg

19. O-succinylhomoserine lyase reversible, EC 4.2.99.9
   L-cysteine + O-Succinyl-L-homoserine ⇌ L-cystathionine + H+ + Succinate  (cytoplasm)
   Genes: LP16_RS10465

20. O-succinylhomoserine lyase (H2S), irreversible, EC 4.2.99.9
   Hydrogen sulfide + O-Succinyl-L-homoserine → H+ + L-homocysteine + Succinate  (cytoplasm)
   Genes: LP16_RS10145

21. homoserine O-succinyltransferase, EC 2.3.1.46
   L-homoserine + Succinyl-CoA → CoA + O-Succinyl-L-homoserine  (cytoplasm)
   Genes: 1327988.3.2073.peg

22. O-succinylhomoserine lyase (elimination)
   H2O + O-Succinyl-L-homoserine → 2-Oxobutanoate + H+ + Ammonium + Succinate  (cytoplasm)
   Genes: LP16_RS10465

23. 3-Mercaptolactate:NAD+ Oxidoreductase, EC 1.1.1.27
   3-Mercaptolactate + NAD+ ⇌ H+ + 3-mercaptopyruvate + NADH  (cytoplasm)
   Genes: C7M33_RS01405 [WP_003641455.1] or WP_003644108.1 or LP16_RS04800 or LP16_RS01510 or WP_016527023.1 or WP_003646436.1 or LP16_RS08380 or LP16_RS02265 or WP_003642078.1 or LP16_RS09330 or LP16_RS04420

24. Serine acetyltransferase (EC 2.3.1.30)
   Acetyl-CoA + L-serine → O-Acetyl-L-serine + CoA  (cytoplasm)
   Genes: 1327988.3.1561_4.peg or 1327988.3.1838_3.peg or 1327988.3.2242_4.peg or 1327988.3.225_1.peg or 1327988.3.2326_4.peg or 1327988.3.2521_2.peg

25. 2-keto-4-methylthiobutyrate transamination, EC 2.6.1.5, 2.6.1.57
   2-keto-4-methylthiobutyrate + L-glutamate → 2-Oxoglutarate + L-methionine  (cytoplasm)
   Genes: LP16_RS01470

26. L-Serine Ammonia-Lyase Ec:4.3.1.17
   L-serine → Ammonium + Pyruvate  (cytoplasm)
   Genes: LP16_RS02110 and LP16_RS02115

Genes: WP_016527044.1, LP16_RS07190, LP16_RS05345, C7M33_RS02085, LP16_RS06400, LP16_RS08505, 1327988.3.2072.peg, LP16_RS10145, LP16_RS01080, WP_016527297.1, C7M33_RS02650, WP_003646385.1, 1327988.3.227_8.peg, 1327988.3.2234.peg, 1327988.3.1036.peg, WP_003645276.1, LP16_RS05080, LP16_RS02230, 1327988.3.2073.peg, C7M33_RS01405, WP_003644108.1, LP16_RS04800, LP16_RS01510, WP_016527023.1, WP_003646436.1, LP16_RS08380, LP16_RS02265, WP_003642078.1, LP16_RS09330, LP16_RS04420, LP16_RS05095, 1327988.3.2143.peg, LP16_RS07735, LP16_RS07110, LP16_RS05235, 1327988.3.1090_18.peg, 1327988.3.1485_18.peg, C7M33_RS09420, LP16_RS03030, 1327988.3.1561_4.peg, 1327988.3.1838_3.peg, 1327988.3.2242_4.peg, 1327988.3.225_1.peg, 1327988.3.2326_4.peg, 1327988.3.2521_2.peg, LP16_RS10465, LP16_RS01470, LP16_RS02110, LP16_RS02115

Subsystem: Methionine and cysteine metabolism